Arginine and proline metabolism in Aliivibrio salmonicida LFI1238
Subsystem of EMBL GEMs Aliivibrio salmonicida LFI1238, a genome-scale metabolic model of Aliivibrio salmonicida LFI1238. It holds 32 reactions and 30 genes.
The model file names no subsystems; reactions are grouped by the subsystem or pathway that their identifiers have in BiGG, VMH, KEGG or MetaCyc, so a group may be only a fragment of its pathway.

- N2-Acetyl-L-ornithine + H2O => Acetate + Ornithine in the cytosol. Acetylornithine deacetylase (EC 3.5.1.16), encoded by WP_012551195.1.
- Carbamoyl phosphate + Ornithine <=> L-Citrulline + H+ + Phosphate in the cytosol. Ornithine carbamoyltransferase (EC 2.1.3.3), encoded by WP_012549329.1.
- L-Aspartate + ATP + L-Citrulline => AMP + N(omega)-(L-Arginino)succinate + H+ + Diphosphate in the cytosol. Argininosuccinate synthase (EC 6.3.4.5), encoded by WP_012551159.1 or WP_012551198.1.
- N(omega)-(L-Arginino)succinate <=> L-Arginine + Fumarate in the cytosol. Argininosuccinate lyase (EC 4.3.2.1), encoded by WP_012549489.1 or WP_012551159.1.
- L-Arginine + H+ => Agmatine + CO2 in the cytosol. Arginine decarboxylase (EC 4.1.1.19), encoded by WP_044583628.1.
- L-Arginine + Succinyl-CoA => CoA + H+ + N2-Succinyl-L-arginine in the cytosol. Arginine succinyltransferase (EC 2.3.1.109), encoded by WP_044583334.1.
- 2 H+ + 2 H2O + N2-Succinyl-L-arginine => CO2 + 2 Ammonium + N2-Succinyl-L-ornithine in the cytosol. Succinylarginine dihydrolase (EC 3.5.3.23), encoded by WP_012551177.1 or WP_012551498.1.
- 2-Oxoglutarate + N2-Succinyl-L-ornithine => L-Glutamate + N2-Succinyl-L-glutamate 5-semialdehyde in the cytosol. Succinylornithine transaminase (EC 2.6.1.81), encoded by WP_012551177.1 or WP_012552094.1.
- Acetyl-CoA + L-Glutamate => N-Acetyl-L-glutamate + CoA + H+ in the cytosol. N-acetylglutamate synthase (EC 2.3.1.1), encoded by WP_044583189.1.
- N-Acetyl-L-glutamate + ATP => N-Acetyl-L-glutamyl 5-phosphate + ADP in the cytosol. Acetylglutamate kinase (EC 2.7.2.8), encoded by WP_044583335.1.
- N-Acetyl-L-glutamate 5-semialdehyde + NADP+ + Phosphate <=> N-Acetyl-L-glutamyl 5-phosphate + H+ + NADPH in the cytosol. N-acetyl-g-glutamyl-phosphate reductase (EC 1.2.1.38), encoded by WP_012551196.1.
- N2-Acetyl-L-ornithine + 2-Oxoglutarate <=> N-Acetyl-L-glutamate 5-semialdehyde + L-Glutamate in the cytosol. Acetylornithine transaminase (EC 2.6.1.11), encoded by WP_012551177.1 or WP_012552094.1.
- N-Acetyl-L-glutamate 5-semialdehyde + H2O => Acetate + L-Glutamate 5-semialdehyde in the cytosol. N-acetylornithine deacetylase, encoded by WP_012551195.1.
- L-Glutamate 5-semialdehyde => 1-Pyrroline-5-carboxylate + H+ + H2O in the cytosol. L-glutamate 5-semialdehyde dehydratase (spontaneous), spontaneous (no gene).
- 1-Pyrroline-5-carboxylate + 2 H2O + NAD+ => L-Glutamate + H+ + NADH in the cytosol. 1-pyrroline-5-carboxylate dehydrogenase (EC 1.5.1.12), encoded by WP_012552099.1 or WP_012552100.1.
- ATP + L-Glutamate => ADP + L-Glutamate 5-phosphate in the cytosol. Glutamate 5-kinase (EC 2.7.2.11), encoded by WP_012549741.1.
- L-Glutamate 5-phosphate + H+ + NADPH => L-Glutamate 5-semialdehyde + NADP+ + Phosphate in the cytosol. Glutamate-5-semialdehyde dehydrogenase (EC 1.2.1.41), encoded by WP_012549742.1.
- L-Glutamate + 2-keto-4-methylthiobutyrate => 2-Oxoglutarate + L-Methionine in the cytosol. 2-keto-4-methylthiobutyrate transamination (EC 2.6.1.5, 2.6.1.57), encoded by WP_012548991.1 or WP_012552077.1.
- 4-Aminobutanoate + 2-Oxoglutarate => L-Glutamate + Succinic semialdehyde in the cytosol. 4-aminobutyrate transaminase (EC 2.6.1.19), encoded by WP_012552094.1.
- H2O + NAD+ + Succinic semialdehyde => 2 H+ + NADH + Succinate in the cytosol. Succinate-semialdehyde dehydrogenase (NAD) (EC 1.2.1.24), encoded by WP_012551644.1.
- 1-Pyrroline-5-carboxylate + 2 H+ + NADPH => NADP+ + L-Proline in the cytosol. Pyrroline-5-carboxylate reductase (EC 1.5.1.2), encoded by WP_012549351.1.
- FAD + L-Proline => 1-Pyrroline-5-carboxylate + FADH2 + H+ in the cytosol. Proline dehydrogenase (EC 1.5.99.8), encoded by WP_012552099.1 or WP_012552100.1.
- H2O + NAD+ + N2-Succinyl-L-glutamate 5-semialdehyde => 2 H+ + NADH + N2-Succinyl-L-glutamate in the cytosol. Succinylglutamic semialdehyde dehydrogenase (EC 1.2.1.71), encoded by WP_012551179.1.
- H2O + N2-Succinyl-L-glutamate => L-Glutamate + Succinate in the cytosol. Succinylglutamate desuccinylase (EC 3.5.1.96), encoded by WP_012550335.1.
- H+ + Ornithine => CO2 + Putrescine in the cytosol. Ornithine Decarboxylase (EC 4.1.1.17), encoded by WP_012552282.1.
- H2O + L-Prolinylglycine => Glycine + L-Proline in the cytosol. Aminopeptidase (pro-gly), encoded by WP_012549335.1 or WP_012549529.1 or WP_012549737.1.
- L-Arginine + H+ => Agmatine + CO2 in the periplasm. Arginine decarboxylase (EC 4.1.1.19), encoded by WP_044583628.1.
- 2 ATP + L-Glutamine + H2O + Bicarbonate => 2 ADP + Carbamoyl phosphate + L-Glutamate + 2 H+ + Phosphate in the cytosol. Carbamoyl-phosphate synthase (glutamine-hydrolysing) (EC 6.3.5.5), encoded by WP_012549393.1 or WP_012549394.1 or (WP_012549393.1 and WP_012549394.1).
- 5-Methylthio-D-ribose + ATP => ADP + H+ + 5-Methylthio-5-deoxy-D-ribose 1-phosphate in the cytosol. 5-methylthioribose kinase (EC 2.7.1.100), encoded by WP_012550270.1.
- 5-Methylthio-5-deoxy-D-ribose 1-phosphate <=> 5-Methylthio-5-deoxy-D-ribulose 1-phosphate in the cytosol. 5-methylthioribose-1-phosphate isomerase (EC 5.3.1.23), no gene assigned.
- 5-Methylthio-5-deoxy-D-ribulose 1-phosphate => H2O + 2,3-diketo-5-methylthio-1-phosphopentane in the cytosol. 5-Methylthio-5-deoxy-D-ribulose 1-phosphate dehydratase (EC 4.2.1.109), no gene assigned.
- H2O + O2 + 2,3-diketo-5-methylthio-1-phosphopentane => Formate + 2 H+ + Phosphate + 2-keto-4-methylthiobutyrate in the cytosol. 2,3-diketo-5-methylthio-1-phosphopentane degradation reaction, no gene assigned.

Genes: WP_012552094.1, WP_044583335.1, WP_044583189.1, WP_012551195.1, WP_012551177.1, WP_012551196.1, WP_012549335.1, WP_012549529.1, WP_012549737.1, WP_044583628.1, WP_012549489.1, WP_012551159.1, WP_012551198.1, WP_044583334.1, WP_012549393.1, WP_012549394.1, WP_012549742.1, WP_012549741.1, WP_012550270.1, WP_012549329.1, WP_012552282.1, WP_012552099.1, WP_012552100.1, WP_012549351.1, WP_012551498.1, WP_012550335.1, WP_012551179.1, WP_012551644.1, WP_012548991.1, WP_012552077.1